Nicotinate and nicotinamide metabolism - Marinomonas sp. THO17
KEGG pathway math00760
Organism: Marinomonas sp. THO17 (Prokaryotes > Bacteria > other Gammaproteobacteria > Marinomonas)
Projected from a reference pathway through KEGG orthologs, so not all of it need apply to this organism.
Only part of this genome's gene assignments is listed here.
Class: Metabolism > Metabolism of cofactors and vitamins

NAD biosynthesis, aspartate => quinolinate => NAD (module M00115, partly present):
(1) L-Aspartate => Iminoaspartate. L-Aspartate + Oxygen <=> Iminoaspartate + Hydrogen peroxide (R00481, EC 1.4.3.16). Catalysed by L-aspartate oxidase: nadB (THO17_30800).
(2) Iminoaspartate => Quinolinate. Quinolinate + 2 H2O + Orthophosphate <=> Iminoaspartate + Glycerone phosphate (R04292, EC 2.5.1.72). Catalysed by quinolinate synthase: nadA (THO17_04210).
(3) Quinolinate => Nicotinate D-ribonucleotide. Nicotinate D-ribonucleotide + Diphosphate + CO2 <=> Quinolinate + 5-Phospho-alpha-D-ribose 1-diphosphate (R03348, EC 2.4.2.19). Catalysed by nicotinate-nucleotide pyrophosphorylase (carboxylating): nadC (THO17_02610).
(4) Nicotinate D-ribonucleotide <=> Deamino-NAD+. ATP + Nicotinate D-ribonucleotide <=> Diphosphate + Deamino-NAD+ (R03005, EC 2.7.7.18). Catalysed by nicotinate-nucleotide adenylyltransferase: nadD (THO17_10160).
(5) Deamino-NAD+ => NAD+. Reaction R00189 or R00257.

Further reactions:
  Nicotinate D-ribonucleotide => Nicotinate D-ribonucleoside. Nicotinate D-ribonucleotide + H2O <=> Nicotinate D-ribonucleoside + Orthophosphate (R03346, EC 3.1.3.5). Catalysed by 5'/3'-nucleotidase: surE (THO17_32230); 5'-nucleotidase / UDP-sugar diphosphatase: ushA (THO17_23800), nadN (THO17_35370).
  Deamino-NAD+ => Nicotinate D-ribonucleotide. Deamino-NAD+ + H2O <=> AMP + Nicotinate D-ribonucleotide (R03004, EC 3.6.1.22, 3.6.1.9). Catalysed by NAD+ diphosphatase: nudC (THO17_17280); nucleoside triphosphate diphosphatase: mazG (THO17_31750).
  Nicotinamide => Nicotinate. Nicotinamide + H2O <=> Nicotinate + Ammonia (R01268, EC 3.5.1.19). Catalysed by nicotinamidase/pyrazinamidase: pncA (THO17_08470).
  NAD+ => Nicotinamide D-ribonucleotide. NAD+ + H2O <=> AMP + Nicotinamide D-ribonucleotide (R00103, EC 3.6.1.22, 3.6.1.9). Catalysed by NAD+ diphosphatase: nudC; nucleoside triphosphate diphosphatase: mazG.
  Nicotinamide D-ribonucleotide <=> NAD+. ATP + Nicotinamide D-ribonucleotide <=> Diphosphate + NAD+ (R00137, EC 2.7.7.18). Catalysed by nicotinate-nucleotide adenylyltransferase: nadD.
  NAD+ <=> NADP+. NADPH + NAD+ <=> NADP+ + NADH (R00112, EC 1.6.1.1). Catalysed by NAD(P) transhydrogenase: sthA (THO17_00560).
  Nicotinamide D-ribonucleotide => Nicotinate D-ribonucleotide. Nicotinamide D-ribonucleotide + H2O <=> Nicotinate D-ribonucleotide + Ammonia (R02322, EC 3.5.1.42). Catalysed by nicotinamide-nucleotide amidase: pncC (THO17_16310).
  Nicotinamide D-ribonucleotide => Nicotinamide-beta-riboside. Nicotinamide D-ribonucleotide + H2O <=> Nicotinamide-beta-riboside + Orthophosphate (R02323, EC 3.1.3.5). Catalysed by 5'/3'-nucleotidase: surE; 5'-nucleotidase / UDP-sugar diphosphatase: ushA, nadN.
